SRR9205756.asm1 (Gibbons-Lab/2021_microbiome_course_data): Alternate Carbon and Nitrogen source, Amines and Polyamines Metabolism
Organism: an organism or community that the file does not name
8 reactions and 2 genes.
The model file names no subsystems; reactions are grouped by the subsystem or pathway that their identifiers have in BiGG, VMH, KEGG or MetaCyc, so a group may be only a fragment of its pathway.

1. CHOLINE-SULFATASE-RXN, EC 3.1.6.6
   Choline sulfate + H2O -> Choline + H+ + Sulfate  (cytosol)
   Genes: k141_91_229

2. Carnitine 3 dehydrogenase
   L-Carnitine + NAD+ -> 3 dehydrocarnitine + H+ + NADH  (cytosol)

3. 3 oxoacid CoA transferase  Succinyl CoA dehydrocarnitine
   3 dehydrocarnitine + Succinyl-CoA -> 3 dehydrocarnitine coenzyme A + Succinate  (cytosol)

4. Glycine betaine CoA C acetyltransferase
   CoA + 3 dehydrocarnitine coenzyme A <-> Acetyl-CoA + Glycine betaine coenzyme A  (cytosol)

5. Glycine betaine CoA thioesterase
   Glycine betaine coenzyme A + H2O -> CoA + Glycine betaine + H+  (cytosol)

6. Glycine betaine demethylase
   Glycine betaine + H2O + O2 -> N,N-Dimethylglycine + Formaldehyde + Hydrogen peroxide  (cytosol)

7. Dimethylglycine dehydrogenase
   N,N-Dimethylglycine + H2O + NAD+ <-> Formaldehyde + H+ + NADH + Sarcosine  (cytosol)

8. Sarcosine oxidase  tetrahydrofolate dependent
   O2 + Sarcosine + 5,6,7,8-Tetrahydrofolate -> Glycine + Hydrogen peroxide + 5,10-Methylenetetrahydrofolate  (cytosol)
   Genes: k141_61_308